# Cardiolipin Biosynthesis CL(22:5(7Z,10Z,13Z,16Z,19Z)/20:5(5Z,8Z,11Z,14Z,17Z)/22:6(4Z,7Z,10Z,13Z,16Z,19Z)/20:4(5Z,8Z,11Z,14Z)) (SMP0252642)

Organism: Homo sapiens
Category: Metabolite Pathway / Metabolic

## Description
Cardiolipin (CL) is an important component of the inner mitochondrial membrane where it constitutes about 20% of the total lipid composition. It is essential for the optimal function of numerous enzymes that are involved in mitochondrial energy metabolism (Wikipedia). Cardiolipin biosynthesis occurs mainly in the mitochondria, but there also exists an alternative synthesis route for CDP-diacylglycerol that takes place in the endoplasmic reticulum. This second route may supplement this pathway. All membrane-localized enzymes are coloured dark green in the image. First, dihydroxyacetone phosphate (or glycerone phosphate) from glycolysis is used by the cytosolic enzyme glycerol-3-phosphate dehydrogenase [NAD(+)] to synthesize sn-glycerol 3-phosphate. Second, the mitochondrial outer membrane enzyme glycerol-3-phosphate acyltransferase esterifies an acyl-group to the sn-1 position of sn-glycerol 3-phosphate to form 1-acyl-sn-glycerol 3-phosphate (lysophosphatidic acid or LPA). Third, the enzyme 1-acyl-sn-glycerol-3-phosphate acyltransferase converts LPA into phosphatidic acid (PA or 1,2-diacyl-sn-glycerol 3-phosphate) by esterifying an acyl-group to the sn-2 position of the glycerol backbone. PA is then transferred to the inner mitochondrial membrane to continue cardiolipin synthesis. Fourth, magnesium-dependent phosphatidate cytidylyltransferase catalyzes the conversion of PA into CDP-diacylglycerol. Fifth, CDP-diacylglycerol--glycerol-3-phosphate 3-phosphatidyltransferase synthesizes phosphatidylglycerophosphate (PGP). Sixth, phosphatidylglycerophosphatase and protein-tyrosine phosphatase dephosphorylates PGP to form phosphatidylglycerol (PG). Last, cardiolipin synthase catalyzes the synthesis of cardiolipin by transferring a phosphatidyl group from a second CDP-diacylglycerol to PG. It requires a divalent metal cation cofactor.

## Proteins
Glycerol-3-phosphate dehydrogenase [NAD(+)], cytoplasmic (GPD1, P21695); 1-Acyl-sn-glycerol-3-phosphate acyltransferase epsilon (AGPAT5, Q9NUQ2); Phosphatidate cytidylyltransferase 2 (CDS2, O95674); CDP-diacylglycerol--glycerol-3-phosphate 3-phosphatidyltransferase, mitochondrial (PGS1, Q32NB8); Phosphatidylglycerophosphatase and protein-tyrosine phosphatase 1 (PTPMT1, Q8WUK0); Cardiolipin synthase (CRLS1, Q9UJA2); Glycerol-3-phosphate acyltransferase

## Genes in the diagram
GPAM

## Metabolites
CDP-DG(22:6(4Z,7Z,10Z,13Z,16Z,19Z)/20:4(5Z,8Z,11Z,14Z)); Clupanodonoyl-CoA; Coenzyme A; Cytidine monophosphate; Cytidine triphosphate; Dihydroxyacetone phosphate; Eicosapentaenoyl-CoA; Glycerol 3-phosphate; Hydrogen Ion; LysoPA(22:5(7Z,10Z,13Z,16Z,19Z)/0:0); NAD; NADH; PA(22:5(7Z,10Z,13Z,16Z,19Z)/20:5(5Z,8Z,11Z,14Z,17Z)); PG(16:0/16:0); Phosphate; Pyrophosphate; Water

## Reactions among these elements
1. Dihydroxyacetone phosphate + NADH => Glycerol 3-phosphate + NAD; enzyme: Glycerol-3-phosphate dehydrogenase [NAD(+)], cytoplasmic (GPD1)
2. Clupanodonoyl-CoA + Glycerol 3-phosphate => Coenzyme A + LysoPA(22:5(7Z,10Z,13Z,16Z,19Z)/0:0); enzyme: Glycerol-3-phosphate acyltransferase (GPAM)

## References
PMID 16678169, PMID 21173190, PMID 22409430, PMID 18238778, PMID 16460752, PMID 24549054, PMID 7772607, PMID 14702039, PMID 17974005